One subsystem of CP026386 (sDiegoMart/coralme), a genome-scale metabolic model of an organism or community that the file does not name: 3 reactions and 3 genes.
The model file names no subsystems; reactions are grouped by the subsystem or pathway that their identifiers have in BiGG, VMH, KEGG or MetaCyc, so a group may be only a fragment of its pathway.

- H2O + 5-Hydroxyisourate <=> 5-Hydroxy-2-oxo-4-ureido-2,5-dihydro-1H-imidazole-5-carboxylate in the cytosol. Hydroxyisourate hydrolase (EC 3.5.2.17), encoded by G_PA14_44820.
- H+ + 5-Hydroxy-2-oxo-4-ureido-2,5-dihydro-1H-imidazole-5-carboxylate => CO2 + Allantoin in the cytosol. 2 oxo 4 hydroxy 4 carboxy 5 ureidoimidazoline decarboxylase  alltn R producing, encoded by G_PA_s0001.
- H+ + 5-Hydroxy-2-oxo-4-ureido-2,5-dihydro-1H-imidazole-5-carboxylate => CO2 + Allantoin in the cytosol. 5-Hydroxy-2-oxo-4-ureido-2,5-dihydro-1H-imidazole-5-carboxylate decarboxylase, spontaneous, encoded by G_PA14_44840.

Subsystem: Alternate Carbon and Nitrogen source, Nucleotide Metabolism